Pathway: Degradation of aromatic compounds - Mediterraneibacter gnavus
KEGG pathway rgn01220
Organism: Mediterraneibacter gnavus (Prokaryotes > Bacteria > Clostridia > Mediterraneibacter)
The steps and any description are KEGG's general ones. This genome's genes are matched to them by orthology.
Class: Pathway map

Reactions:
* Acetaldehyde => Acetyl-CoA. Acetaldehyde + CoA + NAD+ <=> Acetyl-CoA + NADH + H+ (R00228, EC 1.2.1.10). Catalysed by acetaldehyde dehydrogenase / alcohol dehydrogenase: RGna_08150.
* 6-Hydroxyhexanoic acid => Adipate semialdehyde. 6-Hydroxyhexanoic acid + NADP+ <=> Adipate semialdehyde + NADPH + H+ (R05231, EC 1.1.1.2). Catalysed by alcohol dehydrogenase (NADP+): RGna_15205.
* 1-Hydroxymethylnaphthalene => 1-Naphthaldehyde. 1-Hydroxymethylnaphthalene + NAD+ <=> 1-Naphthaldehyde + NADH + H+ (R06917, EC 1.1.1.1). Catalysed by acetaldehyde dehydrogenase / alcohol dehydrogenase: RGna_08150.
* (2-Naphthyl)methanol => 2-Naphthaldehyde. (2-Naphthyl)methanol + NAD+ <=> 2-Naphthaldehyde + NADH + H+ (R06927, EC 1.1.1.1). Catalysed by acetaldehyde dehydrogenase / alcohol dehydrogenase: RGna_08150.
